S53_minglc_871_04-11-2021 (andreas-wagner-uzh/community-assembly-2022), a genome-scale metabolic model of an organism or community that the file does not name: subsystems with one or two reactions
The model file names no subsystems; reactions are grouped by the subsystem or pathway that their identifiers have in BiGG, VMH, KEGG or MetaCyc, so a group may be only a fragment of its pathway.

Fluorobenzoate degradation
- ATP + CoA + 4-Chlorobenzoate => PPi + AMP + 4-Chlorobenzoyl-CoA in the cytosol. 4-Chlorobenzoate:CoA ligase, no gene assigned.
- NADP + fru <=> NADPH + H+ + 5-Dehydro-D-fructose in the cytosol. D-Fructose:NADP+ 5-oxidoreductase, no gene assigned.

Fatty Acid Degradation
- 3hbcoa <=> (R)-3-Hydroxybutanoyl-CoA in the cytosol. (S)-3-Hydroxybutanoyl-CoA 3-epimerase, no gene assigned.

Cyanoamino acid metabolism
- N,N-Dihydroxy-L-tyrosine => H2O + CO2 + (Z)-4-Hydroxyphenylacetaldehyde-oxime in the cytosol. L-tyrosine,NADPH:oxygen oxidoreductase (N-hydroxylating), no gene assigned.

Glycerolipid metabolism
- H2O + NAD + glyald <=> NADH + H+ + glyc-R in the cytosol. D-Glyceraldehyde:NAD+ oxidoreductase, no gene assigned.
- NADPH + H+ + glyald => NADP + glyc in the cytosol. Glycerol:NADP+ oxidoreductase, no gene assigned.

Biosynthesis of unsaturated fatty acids
- NADPH + H+ + 3oodcoa => NADP + 3hodcoa in the cytosol. rxn07573, no gene assigned.

Polycyclic aromatic hydrocarbon degradation
- NAD + Terephthalate-1,2-cis-dihydrodiol => NADH + CO2 + H+ + Protocatechuate in the cytosol. (3S,4R)-3,4-dihydroxycyclohexa-1,5-diene-1,4-dicarboxylate:NAD+, no gene assigned.

L-proline biosynthesis IV
- 2-Oxoglutarate + orn <=> L-Glutamate + 2-Oxo-5-aminovalerate in the cytosol. 2,5-Diaminopentanoate:2-oxoglutarate aminotransferase, no gene assigned.

Isoquinoline alkaloid biosynthesis
- NADH + O2 + H+ + tym => H2O + NAD + dopa in the cytosol. Monophenol,L-dopa:oxygen oxidoreductase, no gene assigned.

Carbon fixation in photosynthetic organisms
- D-fructose-6-phosphate + Glyceraldehyde3-phosphate => D-Xylulose5-phosphate + D-Erythrose4-phosphate in the cytosol. D-Fructose 6-phosphate:D-glyceraldehyde-3-phosphate glycolaldehyde, no gene assigned.

Tropane, piperidine and pyridine alkaloid biosynthesis
- Benzoyl-CoA + Methyl ecgonine <=> CoA + Cocaine in the cytosol. R08430, no gene assigned.
- H2O + cinnm => Tropate in the cytosol. rxn04575, no gene assigned.

pyruvate fermentation to ethanol II
- Pyruvate <=> CO2 + Acetaldehyde in the cytosol. Pyruvate carboxy-lyase, no gene assigned.

adenosylcobalamin biosynthesis II (aerobic)
- S-Adenosyl-L-methionine + Precorrin 1 <=> S-Adenosyl-homocysteine + dscl in the cytosol. S-adenosyl-L-methionine:precorrin-1 C-methyltransferase, no gene assigned.

oxalate biosynthesis
- H2O + Oxaloacetate <=> Acetate + oxa in the cytosol. Oxaloacetate acetylhydrolase, no gene assigned.

Chloroalkane and chloroalkene degradation
- NAD + CoA + Ethylene oxide => NADH + Acetyl-CoA + H+ in the cytosol. rxn03653, no gene assigned.
- H2O + NAD + Formaldehyde => NADH + for + H+ in the cytosol. Formaldehyde:NAD+ oxidoreductase, no gene assigned.

2'-deoxymugineic acid phytosiderophore biosynthesis
- NADP + 2'-Deoxymugineic acid <=> NADPH + H+ + 3''-Deamino-3''-oxonicotianamine in the cytosol. 2'-deoxymugineic acid:NADP+ 3''-oxidoreductase, no gene assigned.
- NAD + 2'-Deoxymugineic acid <=> NADH + H+ + 3''-Deamino-3''-oxonicotianamine in the cytosol. 2'-deoxymugineic acid:NAD+ 3''-oxidoreductase, no gene assigned.

Isoflavonoid biosynthesis
- NADPH + O2 + H+ + Naringenin => H2O + NADP + 2-Hydroxy-2,3-dihydrogenistein in the cytosol. naringenin,NADPH:oxygen oxidoreductase (isoflavanone-forming), no gene assigned.

1,2-propanediol biosynthesis from lactate (engineered)
- NADPH + H+ + Lactaldehyde => NADP + 1,2-Propanediol in the cytosol. Propane-1,2-diol:NAD+ 1-oxidoreductase, no gene assigned.

Caprolactam degradation
- NADH + H+ + Cyclohexan-1,2-dione => NAD + 2-Hydroxycyclohexan-1-one in the cytosol. trans-Cyclohexane-1,2-diol:NAD+ 1-oxidoreductase, no gene assigned.

Taurine and hypotaurine metabolism
- H2O + NAD + 3sala => NADH + H+ + L-Cysteate in the cytosol. rxn01758, no gene assigned.

DDT degradation
- H2O + DDOH <=> 4 H+ + DDA in the cytosol. rxn03565, no gene assigned.

D-galacturonate degradation II
- H2O + NAD + galur <=> NADH + H+ + galct-D in the cytosol. uronate:NAD+ 1-oxidoreductase, no gene assigned.

Naphthalene degradation
- NADH + O2 + H+ + SALC => H2O + NAD + Gentisate in the cytosol. rxn07523, no gene assigned.
- NADPH + O2 + H+ + SALC => H2O + NADP + Gentisate in the cytosol. rxn07524, no gene assigned.

Insect hormone biosynthesis
- H2O + Juvenile hormone III => meoh + Juvenile hormone III acid in the cytosol. juvenile hormone III acylhydrolase, no gene assigned.

L-valine degradation I
- NAD + CoA + 3mob <=> NADH + CO2 + H+ + Isobutyryl-CoA in the cytosol. 3-Methyl-2-oxobutanoate:NAD+ oxidoreductase, no gene assigned.

L-tyrosine degradation IV (to 4-methylphenol)
- 4-Hydroxyphenylacetate <=> CO2 + 4crsol in the cytosol. 4-hydroxyphenylacetate carboxy-lyase, no gene assigned.

glycolysis V (Pyrococcus)
- ADP + D-Glucose <=> AMP + D-glucose-6-phosphate in the cytosol. ADP:D-glucose 6-phosphotransferase, no gene assigned.

Phosphonate and phosphinate metabolism
- Pyruvate + Ciliatine <=> L-Alanine + Phosphonoacetaldehyde in the cytosol. (2-Aminoethyl)phosphonate:pyruvate aminotransferase, no gene assigned.

beta-Alanine metabolism
- 3-Hydroxypropanoyl-CoA <=> H2O + Acrylyl-CoA in the cytosol. 3-Hydroxypropionyl-CoA hydro-lyase, no gene assigned.
- H2O + beta-Alanyl-L-lysine => L-Lysine + ala-B in the cytosol. beta-Alanyl-L-lysine hydrolase, no gene assigned.

Biosynthesis of 12-, 14- and 16-membered macrolides
- 6 NADPH + 6 H+ + Propionyl-CoA + 6 mmcoa-S <=> H2O + 6 NADP + 7 CoA + 6 CO2 + 6-Deoxyerythronolide B in the cytosol. propanoyl-CoA:methylmalonyl-CoA malonyltransferase (cyclizing), no gene assigned.

superpathway of ergosterol biosynthesis I
- NADPH + H+ + 2 Farnesyldiphosphate <=> NADP + 2 PPi + Supraene in the cytosol. Squalene synthase, no gene assigned.

Porphyrin and chlorophyll metabolism
- O2 + 2 Bilirubin => 2 H2O + 2 Biliverdin in the cytosol. Bilirubin:oxygen oxidoreductase, no gene assigned.

4-hydroxyphenylacetate degradation
- H2O + 2-Oxohept-3-enedioate => 4-Hydroxy-2-ketopimelate in the cytosol. rxn02882, no gene assigned.

chlorogenic acid degradation
- H2O + Chlorogenate <=> quin + Caffeate in the cytosol. Chlorogenate hydroloase, no gene assigned.

D-arabinose degradation II
- D-Arabinose <=> D-Ribulose in the cytosol. D-Arabinose ketol-isomerase, no gene assigned.

sorbitol biosynthesis II
- D-Glucose + fru <=> Gluconolactone + sbt-D in the cytosol. D-Glucose:D-fructose oxidoreductase, no gene assigned.

Glycerophospholipid metabolism
- O2 + Glycerol-3-phosphate <=> H2O2 + Glycerone-phosphate in the cytosol. sn-Glycerol-3-phosphate:oxygen 2-oxidoreductase, no gene assigned.
- NAD + Glycerol-3-phosphate <=> NADH + H+ + Glycerone-phosphate in the cytosol. sn-Glycerol-3-phosphate:NAD+ 2-oxidoreductase, no gene assigned.

Streptomycin biosynthesis
- D-glucose-6-phosphate => Inositol 3-phosphate in the cytosol. 1D-myo-inositol-3-phosphate lyase (isomerizing), no gene assigned.

arachidonate metabolites biosynthesis
- NADP + (5Z)-(15S)-11alpha-Hydroxy-9,15-dioxoprostanoate <=> NADPH + H+ + (5Z,13E)-11alpha-Hydroxy-9,15-dioxoprost-13-enoate in the cytosol. (5Z)-(15S)-11alpha-hydroxy-9,15-dioxoprostanoate:NADP+, no gene assigned.

Spodoptera littoralis pheromone biosynthesis
- NADH + O2 + H+ + tdcoa <=> 2 H2O + NAD + (11E)-Tetradecenoyl-CoA in the cytosol. n-tetradecanoyl-CoA, NADPH2:O2 oxidoreductase [11-(E) desaturating], no gene assigned.

Dioxin degradation
- NADH + O2 + H+ + SALC => H2O + NAD + CO2 + Catechol in the cytosol. salicylate,NADH:oxygen oxidoreductase (1-hydroxylating,, no gene assigned.

D-Arginine and D-ornithine metabolism
- Ornithine <=> D-Ornithine in the cytosol. L-Ornithine racemase, no gene assigned.
- H2O + NADP + 2,4-Diaminopentanoate <=> NADPH + NH3 + H+ + 2-Amino-4-oxopentanoate in the cytosol. D-threo-2,4-diaminopentanoate:NADP+ oxidoreductase(phosphorylating), no gene assigned.

homospermidine biosynthesis
- Putrescine + Spermidine <=> 1,3-Propanediamine + Homospermidine in the cytosol. Spermidine:putrescine 4-aminobutyltransferase, no gene assigned.

S-methyl-5-thio-alpha-D-ribose 1-phosphate degradation II
- MTTL + O-Acetyl-L-homoserine <=> Acetate + L-Methionine in the cytosol. O-Acetyl-L-homoserine acetate-lyase (adding methanethiol), no gene assigned.

N-methyl-Δ1-pyrrolinium cation biosynthesis
- H2O + O2 + N-Methylputrescine <=> NH3 + H2O2 + 4-Methylaminobutanal in the cytosol. rxn03639, no gene assigned.
- H+ + 4-Methylaminobutanal <=> H2O + 1-Methylpyrrolinium in the cytosol. rxn03640, no gene assigned.

Citrate cycle (TCA cycle)
- NADP + icit <=> NADPH + H+ + Oxalosuccinate in the cytosol. Isocitrate:NADP+ oxidoreductase (decarboxylating), no gene assigned.

Toluene degradation
- H2O + NADP + Benzaldehyde => NADPH + H+ + Benzoate in the cytosol. benzaldehyde:NADP+ oxidoreductase, no gene assigned.

Styrene degradation
- Acetate + Lactoyl-CoA => Acetyl-CoA + lac-L in the cytosol. rxn03798, no gene assigned.

L-proline biosynthesis II (from arginine)
- H2O + citr-L <=> CO2 + NH3 + Ornithine in the cytosol. L-Citrulline N5-carbamoyldihydrolase, no gene assigned.

L-methionine degradation II
- L-Methionine <=> MTTL + 2-Aminobut-2-enoate in the cytosol. L-methionine methanethiol-lyase, no gene assigned.

rosmarinic acid biosynthesis I
- NAD + (R)-3-(4-Hydroxyphenyl)lactate <=> NADH + H+ + p-hydroxyphenylpyruvate in the cytosol. (R)-3-(4-hydroxyphenyl)lactate:NAD+ 2-oxidoreductase, no gene assigned.

Ubiquinone and other terpenoid-quinone biosynthesis
- O2 + p-hydroxyphenylpyruvate => CO2 + Homogentisate in the cytosol. 4-Hydroxyphenylpyruvate:oxygen oxidoreductase, no gene assigned.

Valine, leucine and isoleucine biosynthesis
- H2O + Pyruvate + Acetyl-CoA => CoA + D-Citramalate in the cytosol. rxn05109, no gene assigned.
- NADH + NH3 + H+ + 3mop => H2O + NAD + L-Isoleucine in the cytosol. L-Isoleucine:NAD+ oxidoreductase(deaminating), no gene assigned.

Nitrogen metabolism
- NADH + H+ + no3 => H2O + NAD + no2 in the cytosol. NADH:nitrate oxidoreductase, no gene assigned.